# Cardiolipin Biosynthesis CL(14:0/14:0/18:0/24:1(9Z)) (SMP0007362, PW008220)

Organism: Saccharomyces cerevisiae
Category: Metabolic

## Description
The biosynthesis of cardiolipin (CL) begins in the endoplasmic reticulum. Glycerone phosphate interacts with an NADPH resulting in the release of NADP and glycerol 3-phosphate. Glycerol 3-phosphate reacts with glycerol-3-phosphate O-acyltransferase resulting in the release of 1-acyl-sn-glycerol 3-phosphate (lysophosphatidic acid or LysoPA). The resulting compound reacts with an acyl-CoA via lysophosphatidate acyltransferase, resulting in the release of a phosphatidic acid (PA or 1,2-diacyl-sn-glycerol 3-phosphate). Phosphatidic acid is transported to the mitochondrial outer membrane. Once in, it gets transported into the mitochondrial inner membrane. The phosphatidic acid reacts with cytidine triphosphate through a phosphatidate cytidyltransferase resulting in the release of a CDP-diacylglycerol (CDP-DG). The resulting compound reacts with a glycerol 3-phosphate through a CDP-diacylglycerol-glycerol-3-phosphate 3-phosphatidyltransferase resulting in the release of cytidine monophosphate and phosphatidylglycerophosphate (PGP). PGP reacts with phosphatidylglycerophosphatase GEP4 resulting in the release of phosphatidylglycerol (PG). PG reacts with a CDP-DG through a cardiolipin synthase resulting in the release of CL and cytidine monophosphate. Cardiolipin remodelling begins with the removal of an acyl chain to form 1-monolysocardiolipin (1-MLCL) via the lipase Cld1p. This is followed by the enzyme Taz1p transferring an acyl chain from a phospholipid (e.g. phosphatidylcholine) to reform cardiolipin.

## Proteins
Glycerol-3-phosphate O-acyltransferase 2 (GPT2, P36148); Glycerol-3-phosphate O-acyltransferase 1 (SCT1, P32784); acyl-CoA:lyso-phospholipid acyltransferase (ALE1, Q08548); Probable 1-acyl-sn-glycerol-3-phosphate acyltransferase (SLC1, P33333); Lipase 4 (TGL4, P36165); Lysophosphatidic acid:oleoyl-CoA acyltransferase 1 (LOA1, Q06508); Lipase 5 (TGL5, Q12043); CDP-diacylglycerol--glycerol-3-phosphate 3-phosphatidyltransferase (PGS1, P25578); Phosphatidate cytidylyltransferase, mitochondrial (TAM41, P53230); Phosphatidylglycerophosphatase GEP4, mitochondrial (GEP4, P38812); Protein UPS1, mitochondrial (UPS1, Q05776); Mitochondrial distribution and morphology protein 34 (MDM34, P53083); Phosphatidate cytidylyltransferase (CDS1, P38221); Mitochondrial distribution and morphology protein 35 (MDM35, O60200); Maintenance of mitochondrial morphology protein 1 (MMM1, P41800); Mitochondrial distribution and morphology protein 10 (MDM10, P18409); Mitochondrial distribution and morphology protein 12 (MDM12, Q92328); Cardiolipin synthase (CMP-forming) (CRD1, Q07560); lipase Cldp1 (CENPK1137D_3078, N1P9W4); transacylase Taz1p (CENPK1137D_1833, N1NWI7)

## Metabolites
(2E)-Hexadecenoyl-CoA; 1-MLCL(0:0/14:0/14:0/18:0); 1-palmitoylglycerol 3-phosphate; 2-MLCL(14:0/14:0/18:0/0:0); CDP-DG(14:0/14:0); CDP-DG(18:0/24:1(9Z)); CL(14:0/14:0/18:0/24:1(9Z)); Coenzyme A; Cytidine monophosphate; Cytidine triphosphate; Glycerol 3-phosphate; Glycerone phosphate; Hydrogen Ion; NADP; NADPH; PA(14:0/14:0); PG(14:0/14:0); PGP(14:0/14:0); Palmityl-CoA; Phosphate; Pyrophosphate; Water

## Reactions
1. Hydrogen Ion + Glycerone phosphate + NADPH => NADP + Glycerol 3-phosphate
2. (2E)-Hexadecenoyl-CoA + Glycerol 3-phosphate => Coenzyme A + 1-palmitoylglycerol 3-phosphate; catalyst: Glycerol-3-phosphate O-acyltransferase (GPT2, SCT1)
3. Palmityl-CoA + 1-palmitoylglycerol 3-phosphate => Coenzyme A + PA(14:0/14:0); catalyst: oleoyl-CoA: lysophosphatidate acyltransferase (LOA1, ALE1, TGL4, SLC1, TGL5)
4. Transport: PA(14:0/14:0) [Mitochondrial Outer Membrane] => PA(14:0/14:0) [Inner Membrane]; transporter: Ups1/Mdm35p heterodimer (UPS1, MDM35)
5. Transport: PA(14:0/14:0) [Endoplasmic Reticulum] => PA(14:0/14:0) [Mitochondrial Outer Membrane]; transporter: ERMES COMPLEX (MMM1, MDM12, MDM10, MDM34)
6. PA(14:0/14:0) + Cytidine triphosphate + Hydrogen Ion => CDP-DG(14:0/14:0) + Pyrophosphate; catalyst: Phosphatidate cytidylyltransferase (CDS1, TAM41); EC 2.7.7.41
7. CDP-DG(14:0/14:0) + Glycerol 3-phosphate => Cytidine monophosphate + Hydrogen Ion + PGP(14:0/14:0); catalyst: CDP-diacylglycerol--glycerol-3-phosphate 3-phosphatidyltransferase (PGS1); EC 2.7.8.5
8. Water + PGP(14:0/14:0) => PG(14:0/14:0) + Phosphate; catalyst: Phosphatidylglycerophosphatase GEP4, mitochondrial (GEP4); EC 3.1.3.27
9. PG(14:0/14:0) + CDP-DG(18:0/24:1(9Z)) => Cytidine monophosphate + Hydrogen Ion + CL(14:0/14:0/18:0/24:1(9Z)); catalyst: Cardiolipin synthase (CMP-forming) (CRD1); EC 2.7.8.41
10. CL(14:0/14:0/18:0/24:1(9Z)) => CL(14:0/14:0/18:0/24:1(9Z)) (the change is not specified)
11. CL(14:0/14:0/18:0/24:1(9Z)) => 1-MLCL(0:0/14:0/14:0/18:0); catalyst: lipase Cldp1 (CENPK1137D_3078)
12. 1-MLCL(0:0/14:0/14:0/18:0) => 2-MLCL(14:0/14:0/18:0/0:0)
13. 2-MLCL(14:0/14:0/18:0/0:0) => 2-MLCL(14:0/14:0/18:0/0:0) (the change is not specified)
14. 2-MLCL(14:0/14:0/18:0/0:0) => CL(14:0/14:0/18:0/24:1(9Z)); catalyst: transacylase Taz1p (CENPK1137D_1833)